Glutamate metabolism in an organism or community that the file does not name
Subsystem of iCTH775 (maranasgroup/iCTH669), a genome-scale metabolic model of an organism or community that the file does not name. It holds 3 reactions and 9 genes.
The model file names no subsystems; reactions are grouped by the subsystem or pathway that their identifiers have in BiGG, VMH, KEGG or MetaCyc, so a group may be only a fragment of its pathway.

1. Glutamate dehydrogenase (NADP) (GLUDy), EC 1.4.1.3, 1.4.1.4
   L Glutamate c + H2O_c + NADP_c <-> 2 Oxoglutarate c + H plus c + NADPH_c + NH3_c  (cytosol)
   Genes: GenBank_Glu/Leu/Phe/Val_dehydrogenase

2. Glutamine synthetase (GLNS), EC 6.3.1.2
   ATP_c + L Glutamate c + NH3_c -> ADP_c + L Glutamine c + H plus c + Phosphate_c  (cytosol)
   Genes: GenBank_Glutamine_synthetase_type_III__like_protein_0196 or GenBank_glutamine_synthetase,_type_I or GenBank_glutamine_synthetase_catalytic_region or GenBank_Glutamine_synthetase_type_III__like_protein_1539

3. Glutamyl-tRNA(Gln) amidotransferase (GLNTRAT), EC 6.3.5.7
   ATP_c + L Glutamine c + glutrnagln_c + H2O_c -> ADP_c + Gln tRNAGln c + L Glutamate c + H plus c + Phosphate_c  (cytosol)
   Genes: CLO1313_RS06015_CDS_1 or CLO1313_RS11710_CDS_1 or CLO1313_RS06020_CDS_1 or CLO1313_RS11705_CDS_1

Genes: GenBank_Glu/Leu/Phe/Val_dehydrogenase, GenBank_Glutamine_synthetase_type_III__like_protein_0196, GenBank_glutamine_synthetase,_type_I, GenBank_glutamine_synthetase_catalytic_region, GenBank_Glutamine_synthetase_type_III__like_protein_1539, CLO1313_RS06015_CDS_1, CLO1313_RS11710_CDS_1, CLO1313_RS06020_CDS_1, CLO1313_RS11705_CDS_1